One subsystem of Model Exported from COBRA Toolbox (emilpaulitz/PCM), a genome-scale metabolic model of an organism or community that the file does not name: 46 reactions and 46 genes.

1. N6-(1,2-dicarboxyethyl)AMP AMP-lyase (fumarate-forming), EC 4.3.2.2
   adenylo-succinate -> Adenosine 5-monophosphate + Fumarate  (chloroplast)

2. ATP:AMP phosphotransferase, EC 2.7.4.3
   Adenosine 5-triphosphate + Adenosine 5-monophosphate <-> 2 Adenosine 5-diphosphate  (chloroplast)
   Genes: LOC101248270 or LOC101261649

3. ATP:nucleoside-diphosphate phosphotransferase, EC 2.7.4.6
   Adenosine 5-triphosphate + H+, proton + NDP <-> Adenosine 5-diphosphate + Nucleoside triphosphate  (chloroplast)
   Genes: LOC101244761 or LOC101262221

4. ATP:IDP phosphotransferase, EC 2.7.4.6
   Adenosine 5-triphosphate + H+, proton + IDP <-> Adenosine 5-diphosphate + ITP  (chloroplast)
   Genes: LOC101244761 or LOC101262221

5. ATP:UMP phosphotransferase, EC 2.7.4.14, 2.7.4.22
   Adenosine 5-triphosphate + Uridine 5-phosphate <-> Adenosine 5-diphosphate + Uridine diphosphate  (chloroplast)
   Genes: LOC101267587

6. ATP:dAMP phosphotransferase, EC 2.7.4.3
   Adenosine 5-triphosphate + dAMP <-> Adenosine 5-diphosphate + dADP  (chloroplast)
   Genes: LOC101248270 or LOC101261649

7. ATP:dTDP phosphotransferase, EC 2.7.4.6
   Adenosine 5-triphosphate + H+, proton + dTDP <-> Adenosine 5-diphosphate + dTTP  (chloroplast)
   Genes: LOC101244761 or LOC101262221

8. ATP:dCDP phosphotransferase, EC 2.7.4.6
   Adenosine 5-triphosphate + H+, proton + dCDP <-> Adenosine 5-diphosphate + dCTP  (chloroplast)
   Genes: LOC101244761 or LOC101262221

9. ATP:dUDP phosphotransferase, EC 2.7.4.6
   Adenosine 5-triphosphate + dUDP <-> Adenosine 5-diphosphate + dUTP  (chloroplast)
   Genes: LOC101244761 or LOC101262221

10. ATP:dIDP phosphotransferase, EC 2.7.4.6
   Adenosine 5-triphosphate + H+, proton + dIDP <-> Adenosine 5-diphosphate + dITP  (chloroplast)
   Genes: LOC101244761 or LOC101262221

11. ATP:GMP phosphotransferase, EC 2.7.4.8
   Adenosine 5-triphosphate + GMP <-> Adenosine 5-diphosphate + Guanosine diphosphate + 2 H+, proton  (chloroplast)
   Note: Imported from aragem model, gpr from Uniprot

12. ATP:CMP phosphotransferase, EC 2.7.4.14, 2.7.4.25
   Adenosine 5-triphosphate + Cytidine 5-monophosphate <-> Adenosine 5-diphosphate + CDP  (chloroplast)
   Note: Imported from aragem model, gpr from Uniprot

13. ATP:CDP phosphotransferase, EC 2.7.4.6
   Adenosine 5-triphosphate + CDP -> Adenosine 5-diphosphate + Cytidine triphosphate  (chloroplast)
   Genes: LOC101244761 or LOC101262221

14. ATP:dGDP phosphotransferase, EC 2.7.4.6
   Adenosine 5-triphosphate + H+, proton + dGDP -> Adenosine 5-diphosphate + dGTP  (chloroplast)
   Genes: LOC101244761 or LOC101262221

15. IMP:NAD+ oxidoreductase, EC 1.1.1.205
   H2O, water + Nicotinamide adenine dinucleotide + H+, proton + Inosine 5-Monophosphate <-> Nicotinamide adenine dinucleotide - reduced + Xanthosine 5'-phosphate  (chloroplast)
   Note: Evidence and GPR from Uniprot or BRENDA

16. xanthosine-5'-phosphate:L-glutamine amido-ligase (AMP-forming), EC 6.3.5.2
   H2O, water + Adenosine 5-triphosphate + Glutamine + Xanthosine 5'-phosphate -> Diphosphate, Pyrophosphate + Adenosine 5-monophosphate + Glutamate + 2 H+, proton + GMP  (chloroplast)
   Genes: lcl_NC_015440.3_prot_XP_004235978.1_2814
   Note: Evidence and GPR from Uniprot or BRENDA

17. adenosine 5'-monophosphate phosphohydrolase, EC 3.1.3.5
   H2O, water + Adenosine 5-monophosphate -> Orthophosphate + Adenosine  (chloroplast)
   Genes: lcl_NC_015449.3_prot_XP_010314733.1_2339
   Note: Evidence and GPR from Uniprot or BRENDA

18. adenosine aminohydrolase, EC 3.5.4.4
   H2O, water + H+, proton + Adenosine -> Ammonia + Inosine  (chloroplast)
   Genes: Potri.011G000100
   Note: Evidence and GPR from Uniprot or BRENDA

19. inosine:phosphate alpha-D-ribosyltransferase, EC 2.4.2.1
   Orthophosphate + 2 H+, proton + Inosine -> alpha-D-Ribose 1-phosphate + Hypoxanthine  (chloroplast)
   Genes: Potri.001G272700 or Potri.015G038800 or Potri.006G095000 or Potri.005G239900 or Potri.003G126800 or Potri.012G047600 or Potri.001G464400 or Potri.002G167800 or Potri.016G107300 or Potri.009G040200 or Potri.001G104600 or Potri.003G125400 or Potri.016G109300 or Potri.001G272800 or Potri.001G106100 or Potri.011G162500 or Potri.016G033200 or Potri.001G246900 or Potri.009G067200 or Potri.014G094900 or Potri.002G021800 or Potri.009G067100 or Potri.006G035400
   Note: Evidence and GPR from Uniprot or BRENDA

20. adenosine:phosphate alpha-D-ribosyltransferase, EC 2.4.2.1
   Orthophosphate + 2 H+, proton + Adenosine <-> Adenine + alpha-D-Ribose 1-phosphate  (chloroplast)
   Genes: Potri.001G272700 or Potri.015G038800 or Potri.006G095000 or Potri.005G239900 or Potri.003G126800 or Potri.012G047600 or Potri.001G464400 or Potri.002G167800 or Potri.016G107300 or Potri.009G040200 or Potri.001G104600 or Potri.003G125400 or Potri.016G109300 or Potri.001G272800 or Potri.001G106100 or Potri.011G162500 or Potri.016G033200 or Potri.001G246900 or Potri.009G067200 or Potri.014G094900 or Potri.002G021800 or Potri.009G067100 or Potri.006G035400
   Note: Evidence and GPR from Uniprot or BRENDA

21. inosine ribohydrolase, EC 3.2.2.1, 3.2.2.2
   H2O, water + Inosine -> D-Ribose + Hypoxanthine  (chloroplast)
   Genes: Potri.007G144600 or Potri.013G028500 or Potri.010G027000 or Potri.008G197400 or Potri.008G197500
   Note: Evidence and GPR from Uniprot or BRENDA

22. AMP aminohydrolase, EC 3.5.4.17, 3.5.4.6
   H2O, water + Adenosine 5-monophosphate + H+, proton -> Ammonia + Inosine 5-Monophosphate  (chloroplast)
   Genes: Potri.006G102000 or Potri.016G119300 or Potri.010G034800
   Note: Evidence and GPR from Uniprot or BRENDA

23. inosine 5'-monophosphate phosphohydrolase, EC 3.1.3.5, 3.1.3.99
   H2O, water + Inosine 5-Monophosphate -> Orthophosphate + Inosine  (chloroplast)
   Genes: lcl_NC_015449.3_prot_XP_010314733.1_2339
   Note: Evidence and GPR from Uniprot or BRENDA

24. UMP:diphosphate phospho-alpha-D-ribosyltransferase, EC 2.4.2.9
   Diphosphate, Pyrophosphate + Uridine 5-phosphate <-> Uracil + 5-Phosphoribosyl 1-pyrophosphate  (chloroplast)
   Genes: LOC101256028

25. 5,10-methylenetetrahydrofolate,NADPH:dUMP C-methyltransferase, EC 2.1.1.148
   Nicotinamide adenine dinucleotide phosphate - reduced + H+, proton + 5,10-Methylenetetrahydrofolate + dUMP -> Nicotinamide adenine dinucleotide phosphate + 5,6,7,8-Tetrahydrofolate + dTMP  (chloroplast)
   Genes: lcl_NC_015443.3_prot_XP_004240399.1_131
   Note: Evidence and GPR from Uniprot or BRENDA

26. dUTP nucleotidohydrolase, EC 3.6.1.23
   H2O, water + H+, proton + dUTP -> Diphosphate, Pyrophosphate + dUMP  (chloroplast)
   Genes: unknown gene
   Note: Evidence and GPR from Uniprot or BRENDA

27. cytidine aminohydrolase, EC 3.5.4.5
   H2O, water + H+, proton + Cytidine -> Ammonia + Uridine  (chloroplast)
   Genes: Potri.006G150600 or Potri.018G066400
   Note: Evidence and GPR from Uniprot or BRENDA

28. ATP:uridine 5'-phosphotransferase, EC 2.7.1.213, 2.7.1.48
   Adenosine 5-triphosphate + Uridine -> Adenosine 5-diphosphate + H+, proton + Uridine 5-phosphate  (chloroplast)
   Genes: lcl_NC_015443.3_prot_NP_001333057.1_1722
   Note: Imported from aragem model, gpr from Uniprot

29. UTP:formate 2'-oxidoreductase, EC 1.1.98.6
   Formate + Uridine triphosphate + H+, proton -> H2O, water + CO2, carbon dioxide + dUTP  (chloroplast)
   Note: Evidence and GPR from Uniprot or BRENDA

30. ATP pyrophosphohydrolase
   H2O, water + Adenosine 5-triphosphate -> Diphosphate, Pyrophosphate + Adenosine 5-monophosphate + H+, proton  (chloroplast)

31. guanosine:phosphate alpha-D-ribosyltransferase, EC 2.4.2.1, 2.4.2.15
   Orthophosphate + 2 H+, proton + Guanosine -> alpha-D-Ribose 1-phosphate + Guanine  (chloroplast)
   Genes: Potri.001G272700 or Potri.015G038800 or Potri.006G095000 or Potri.005G239900 or Potri.003G126800 or Potri.012G047600 or Potri.001G464400 or Potri.002G167800 or Potri.016G107300 or Potri.009G040200 or Potri.001G104600 or Potri.003G125400 or Potri.016G109300 or Potri.001G272800 or Potri.001G106100 or Potri.011G162500 or Potri.016G033200 or Potri.001G246900 or Potri.009G067200 or Potri.014G094900 or Potri.002G021800 or Potri.009G067100 or Potri.006G035400
   Note: Evidence and GPR from Uniprot or BRENDA

32. ATP:guanosine 5'-phosphotransferase, EC 2.7.1.73
   Adenosine 5-triphosphate + H+, proton + Guanosine -> Adenosine 5-diphosphate + GMP  (chloroplast)
   Note: Evidence and GPR from Uniprot or BRENDA

33. guanosine 5'-monophosphate phosphohydrolase, EC 3.1.3.5
   H2O, water + GMP -> Orthophosphate + 2 H+, proton + Guanosine  (chloroplast)
   Genes: lcl_NC_015449.3_prot_XP_010314733.1_2339
   Note: Evidence and GPR from Uniprot or BRENDA

34. deoxycytidine aminohydrolase, EC 3.5.4.5
   H2O, water + H+, proton + Deoxycytidine -> Ammonia + Deoxyuridine  (chloroplast)
   Genes: Potri.006G150600 or Potri.018G066400
   Note: Evidence and GPR from Uniprot or BRENDA

35. dCMP aminohydrolase, EC 3.5.4.12
   H2O, water + H+, proton + dCMP -> Ammonia + dUMP  (chloroplast)
   Genes: Potri.012G097800 or Potri.015G096400
   Note: Evidence and GPR from Uniprot or BRENDA

36. cytidine-5'-monophosphate phosphohydrolase, EC 3.1.3.5, 3.1.3.91
   H2O, water + Cytidine 5-monophosphate -> Orthophosphate + Cytidine  (chloroplast)
   Genes: lcl_NC_015449.3_prot_XP_010314733.1_2339
   Note: Evidence and GPR from Uniprot or BRENDA

37. ATP:cytidine 5'-phosphotransferase, EC 2.7.1.213, 2.7.1.48
   Adenosine 5-triphosphate + Cytidine -> Adenosine 5-diphosphate + Cytidine 5-monophosphate + H+, proton  (chloroplast)
   Genes: lcl_NC_015443.3_prot_NP_001333057.1_1722
   Note: Imported from aragem model, gpr from Uniprot

38. GTP:cytidine 5'-phosphotransferase, EC 2.7.1.48
   Guanosine triphosphate + Cytidine -> Guanosine diphosphate + Cytidine 5-monophosphate + H+, proton  (chloroplast)
   Genes: lcl_NC_015443.3_prot_NP_001333057.1_1722
   Note: Imported from aragem model, gpr from Uniprot

39. ATP:GDP phosphotransferase, EC 2.7.4.6
   Adenosine 5-triphosphate + Guanosine diphosphate -> Adenosine 5-diphosphate + Guanosine triphosphate  (chloroplast)
   Genes: LOC101244761 or LOC101262221

40. GTP:uridine 5'-phosphotransferase, EC 2.7.1.48
   Guanosine triphosphate + Uridine -> Guanosine diphosphate + H+, proton + Uridine 5-phosphate  (chloroplast)
   Genes: lcl_NC_015443.3_prot_NP_001333057.1_1722
   Note: Imported from aragem model, gpr from Uniprot

41. uridine 5'-monophosphate phosphohydrolase, EC 3.1.3.5
   H2O, water + Uridine 5-phosphate -> Orthophosphate + Uridine  (chloroplast)
   Genes: lcl_NC_015449.3_prot_XP_010314733.1_2339
   Note: Evidence and GPR from Uniprot or BRENDA

42. xanthosine 5'-phosphate phosphohydrolase, EC 3.1.3.5
   H2O, water + Xanthosine 5'-phosphate -> Orthophosphate + 2 H+, proton + Xanthosine  (chloroplast)
   Genes: lcl_NC_015449.3_prot_XP_010314733.1_2339
   Note: Evidence and GPR from Uniprot or BRENDA

43. dCTP aminohydrolase, EC 3.5.4.13
   H2O, water + dCTP -> Ammonia + 3 H+, proton + dUTP  (chloroplast)
   Note: Evidence and GPR from Uniprot or BRENDA

44. xanthosine-5'-phosphate:ammonia ligase (AMP-forming), EC 6.3.5.2
   Adenosine 5-triphosphate + Ammonia + Xanthosine 5'-phosphate -> Diphosphate, Pyrophosphate + Adenosine 5-monophosphate + 2 H+, proton + GMP  (chloroplast)
   Note: Evidence and GPR from Uniprot or BRENDA

45. ATP:dADP phosphotransferase, EC 2.7.4.6
   Adenosine 5-triphosphate + dADP -> Adenosine 5-diphosphate + dATP  (chloroplast)
   Genes: LOC101244761 or LOC101262221

46. ATP:UDP phosphotransferase, EC 2.7.4.6
   Adenosine 5-triphosphate + Uridine diphosphate -> Adenosine 5-diphosphate + Uridine triphosphate  (chloroplast)
   Genes: LOC101244761 or LOC101262221

Genes: LOC101248270, LOC101261649, LOC101244761, LOC101262221, LOC101267587, lcl_NC_015443.3_prot_NP_001333057.1_1722, LOC101256028, lcl_NC_015449.3_prot_XP_010314733.1_2339, lcl_NC_015440.3_prot_XP_004235978.1_2814, lcl_NC_015443.3_prot_XP_004240399.1_131, Potri.011G000100, Potri.006G150600, Potri.018G066400, Potri.001G272700, Potri.015G038800, Potri.006G095000, Potri.005G239900, Potri.003G126800, Potri.012G047600, Potri.001G464400, Potri.002G167800, Potri.016G107300, Potri.009G040200, Potri.001G104600, Potri.003G125400, Potri.016G109300, Potri.001G272800, Potri.001G106100, Potri.011G162500, Potri.016G033200, Potri.001G246900, Potri.009G067200, Potri.014G094900, Potri.002G021800, Potri.009G067100, Potri.006G035400, Potri.006G102000, Potri.016G119300, Potri.010G034800, Potri.007G144600, Potri.013G028500, Potri.010G027000, Potri.008G197400, Potri.008G197500, Potri.012G097800, Potri.015G096400

Subsystem: Nucleotide metabolism